Nucleotide interconversion in Staphylococcus vitulinus F1028
Subsystem of AGORA 1.03 Staphylococcus vitulinus F1028, a genome-scale metabolic model of Staphylococcus vitulinus F1028. It holds 57 reactions and 34 genes.

- 2,3-cyclic UMP(1-) + H2O => 3-UMP(2-) + H+ in the cytosol. 2,3-Cyclic UMP 3-nucleotidohydrolase, encoded by g.25042.CDS.487 or g.25042.CDS.970.
- 2,3-Cyclic CMP + H2O => 3-cmp + H+ in the cytosol. 2,3-Cyclic CMP 3-nucleotidohydrolase, encoded by g.25042.CDS.487 or g.25042.CDS.970.
- 2,3-Cyclic AMP + H2O => 3-AMP(2-) + H+ in the cytosol. 2,3-Cyclic AMP 3-nucleotidohydrolase, encoded by g.25042.CDS.970 or g.25042.CDS.487.
- 2,3-Cyclic GMP + H2O => 3-GMP + H+ in the cytosol. 2,3-Cyclic GMP 3-nucleotidohydrolase, encoded by g.25042.CDS.487 or g.25042.CDS.970.
- ATP + Deoxycytidine <=> ADP + dCMP + H+ in the cytosol. deoxycytidine kinase, no gene assigned.
- ATP + dCMP <=> ADP + dCDP in the cytosol. Cytidylate Kinase (dCMP) (EC 2.7.4.13, 2.7.4.14, 2.7.4.25), encoded by g.25042.CDS.1198.
- ATP + dCDP <=> ADP + dCTP in the cytosol. Nucleoside-Diphosphate Kinase (ATP:dCDP) (EC 2.7.4.6), encoded by g.25042.CDS.1747.
- AMP + ATP <=> 2 ADP in the cytosol. Adenylate Kinase (EC 2.7.4.3), encoded by g.25042.CDS.438.
- ATP => 3,5-cyclic AMP(1-) + Diphosphate in the cytosol. Adenylate Cyclase (EC 4.6.1.1), encoded by g.25042.CDS.1257 or g.25042.CDS.1257.
- Adenosine + ATP => ADP + AMP + H+ in the cytosol. Adenosine Kinase (EC 2.7.1.20, 2.7.1.74), encoded by g.25042.CDS.881.
- ADPribose + H2O => AMP + 2 H+ + alpha-D-Ribose 5-phosphate in the cytosol. ADPribose Diphosphatase (EC 3.6.1.13), encoded by g.25042.CDS.1473.
- 5-adenylyl sulfate(2-) + ATP => ADP + H+ + Phosphoadenosine phosphosulfate in the cytosol. Adenylyl-Sulfate Kinase (EC 2.7.1.25), encoded by g.25042.CDS.1137.
- H2O + adenosine 3,5-bismonophosphate(4-) => AMP + phosphate in the cytosol. 3, 5-Bisphosphate Nucleotidase (EC 3.1.3.7, 3.1.3.97), encoded by unknown gene.
- ATP + Cytidine => ADP + CMP + H+ in the cytosol. ATPcytidine 5-Phosphotransferase (EC 2.7.1.213, 2.7.1.48), encoded by g.25042.CDS.674.
- Cytidine + GTP => CMP + GDP + H+ in the cytosol. cytidine kinase (GTP) (EC 2.7.1.213, 2.7.1.48), encoded by g.25042.CDS.674.
- ATP + CMP <=> ADP + CDP in the cytosol. Cytidylate Kinase (CMP) (EC 2.7.4.14, 2.7.4.25), encoded by g.25042.CDS.1198.
- ATP + CDP <=> ADP + CTP in the cytosol. Nucleoside-Diphosphate Kinase (ATP:CDP) (EC 2.7.4.6), encoded by g.25042.CDS.1747.
- CDP + Reduced thioredoxin => dCDP + H2O + Oxidized thioredoxin in the cytosol. Ribonucleoside-Diphosphate Reductase (CDP) (EC 1.17.4.1), encoded by g.25042.CDS.1339 and g.25042.CDS.1428 and g.25042.CDS.1640.
- 2-deoxyadenosine + H2O + H+ => Deoxyinosine + Ammonium in the cytosol. Deoxyadenosine Deaminase (EC 3.5.4.4), encoded by g.25042.CDS.2188.
- ATP + 2-deoxyadenosine => ADP + dAMP(2-) + H+ in the cytosol. Deoxyadenosine Kinase (EC 2.7.1.145, 2.7.1.74, 2.7.1.76), encoded by (g.25042.CDS.1281 or g.25042.CDS.1319 or g.25042.CDS.1654) and (g.25042.CDS.1281 or g.25042.CDS.1319 or g.25042.CDS.1654).
- ATP + dAMP(2-) <=> ADP + dADP in the cytosol. ATP:AMP Phosphotransferase Ec:2.7.4.11, encoded by g.25042.CDS.438.
- dATP + GMP <=> dADP + GDP in the cytosol. guanylate kinase (GMPdATP) (EC 2.7.4.8), encoded by g.25042.CDS.395.
- ATP + dADP <=> ADP + dATP in the cytosol. Nucleoside-Diphosphate Kinase (ATP:dADP) (EC 2.7.4.6), encoded by g.25042.CDS.1747.
- ATP + Deoxyuridine => ADP + dUMP + H+ in the cytosol. Deoxyuridine Kinase (ATP:Deoxyuridine) (EC 2.7.1.145, 2.7.1.21), encoded by g.25042.CDS.150.
- dUMP + 5,10-Methylenetetrahydrofolate => 7,8-Dihydrofolate + dTMP in the cytosol. Thymidylate Synthase (EC 2.1.1.45), encoded by g.25042.CDS.1697.
- ATP + dTMP => ADP + dTDP in the cytosol. DTMP Kinase (EC 2.7.4.12, 2.7.4.13, 2.7.4.9), encoded by g.25042.CDS.228.
- ATP + dTDP <=> ADP + dTTP in the cytosol. Nucleoside-Diphosphate Kinase (ATP:dTDP) (EC 2.7.4.6), encoded by g.25042.CDS.1747.
- ATP + dUMP <=> ADP + dUDP in the cytosol. ATP:dUMP Phosphotransferase, encoded by g.25042.CDS.654 or g.25042.CDS.395.
- ATP + dUDP <=> ADP + dUTP in the cytosol. Nucleoside-Diphosphate Kinase (ATP:dUDP) (EC 2.7.4.6), encoded by g.25042.CDS.1747.
- Deoxyuridine + phosphate <=> 2-Deoxy-D-ribose 1-phosphate + uracil in the cytosol. Deoxyuridine Phosphorylase (EC 2.4.2.1, 2.4.2.2, 2.4.2.3), encoded by g.25042.CDS.1703 or g.25042.CDS.1852.
- Guanosine + H2O => Guanine + D-ribose in the cytosol. Guanosine ribohydrolase (EC 3.2.2.1, 3.2.2.8), encoded by g.25042.CDS.2470 or g.25042.CDS.1342.
- H2O + Inosine => Hypoxanthine + D-ribose in the cytosol. Inosine hydrolase (EC 3.2.2.1, 3.2.2.2, 3.2.2.8), encoded by g.25042.CDS.2470 or g.25042.CDS.1342.
- ATP + GDP <=> ADP + GTP in the cytosol. Nucleoside-Diphosphate Kinase (ATP:GDP) (EC 2.7.4.6), encoded by g.25042.CDS.1747.
- ATP + UDP <=> ADP + UTP in the cytosol. Nucleoside-Diphosphate Kinase (ATP:UDP) (EC 2.7.4.6), encoded by g.25042.CDS.1747.
- ATP + Ammonium + UTP => ADP + CTP + 2 H+ + phosphate in the cytosol. CTP Synthase (NH3) (EC 6.3.4.2), encoded by g.25042.CDS.1740 or g.25042.CDS.1766.
- Cytidine + UTP => CMP + H+ + UDP in the cytosol. UTPcytidine 5-phosphotransferase, encoded by g.25042.CDS.674.
- Adenosine + phosphate <=> Adenine + alpha-D-Ribose 1-phosphate in the cytosol. Purine-Nucleoside Phosphorylase (Adenosine) (EC 2.4.2.1), encoded by g.25042.CDS.1703.
- phosphate + xanthosine <=> alpha-D-Ribose 1-phosphate + Xanthine in the cytosol. Purine-Nucleoside Phosphorylase (Xanthosine) (EC 2.4.2.-, 2.4.2.1), encoded by g.25042.CDS.1703.
- ADP + Reduced thioredoxin => dADP + H2O + Oxidized thioredoxin in the cytosol. Ribonucleoside-Diphosphate Reductase (ADP) (EC 1.17.4.1), encoded by g.25042.CDS.1640 and g.25042.CDS.1428 and g.25042.CDS.1339.
- GDP + Reduced thioredoxin => dGDP + H2O + Oxidized thioredoxin in the cytosol. Ribonucleoside-Diphosphate Reductase (GDP) (EC 1.17.4.1), encoded by g.25042.CDS.1428 and g.25042.CDS.1339 and g.25042.CDS.1640.
- ATP + dGMP <=> ADP + dGDP in the cytosol. Deoxyguanylate Kinase (dGMP:ATP) (EC 2.7.4.12, 2.7.4.13, 2.7.4.8), encoded by g.25042.CDS.395 or g.25042.CDS.395.
- ATP + dGDP <=> ADP + dGTP in the cytosol. Nucleoside-Diphosphate Kinase (ATP:dGDP) (EC 2.7.4.6), encoded by g.25042.CDS.1747.
- dGTP + H2O => Deoxyguanosine + triphosphate(5-) in the cytosol. Nucleoside triphosphate tripolyhydrolase (EC 3.1.5.1), encoded by g.25042.CDS.1462.
- ATP + Deoxyguanosine => ADP + dGMP + H+ in the cytosol. ATP:Deoxyguanosine 5-Phosphotransferase, encoded by ((g.25042.CDS.1281 or g.25042.CDS.1319 or g.25042.CDS.1654) and (g.25042.CDS.1281 or g.25042.CDS.1319 or g.25042.CDS.1654)) or (g.25042.CDS.1281 or g.25042.CDS.1654 or g.25042.CDS.1319).
- AMP + triphosphate(5-) <=> ADP + Diphosphate in the cytosol. adenylate kinase (Inorganic triphosphate) (EC 2.7.4.3), encoded by g.25042.CDS.438.
- Reduced thioredoxin + UDP => dUDP + H2O + Oxidized thioredoxin in the cytosol. Ribonucleoside-Diphosphate Reductase (UDP) (EC 1.17.4.1), encoded by g.25042.CDS.1640 and g.25042.CDS.1428 and g.25042.CDS.1339.
- ATP + Thymidine => ADP + dTMP + H+ in the cytosol. Thymidine Kinase (ATP:Thymidine) (EC 2.7.1.145, 2.7.1.21), encoded by g.25042.CDS.150.
- ATP + UMP <=> ADP + UDP in the cytosol. UMP Kinase (EC 2.7.4.14, 2.7.4.22, 2.7.4.4), encoded by g.25042.CDS.654 or g.25042.CDS.438 or g.25042.CDS.395.
- Guanosine + H2O + H+ <=> Ammonium + xanthosine in the cytosol. Guanosine Aminohydrolase (EC 3.5.4.15), encoded by g.25042.CDS.1515.
- H2O + xanthosine => D-ribose + Xanthine in the cytosol. Xanthosine hydrolase (EC 3.2.2.1), encoded by g.25042.CDS.1342 or g.25042.CDS.2470.
- L-aspartate(1-) + GTP + IMP => N6-(1,2-Dicarboxyethyl)-AMP + GDP + 2 H+ + phosphate in the cytosol. Adenylosuccinate Synthase (EC 6.3.4.4), encoded by g.25042.CDS.404.
- Cytidine + ITP(3-) => CMP + H+ + IDP(3-) in the cytosol. ITPcytidine 5-phosphotransferase, encoded by g.25042.CDS.1198.
- ATP + IDP(3-) <=> ADP + ITP(3-) in the cytosol. Nucleoside-Diphosphate Kinase (ATP:IDP) (EC 2.7.4.6), encoded by g.25042.CDS.1747.
- ATP + GMP <=> ADP + GDP in the cytosol. Guanylate Kinase (GMP:ATP) (EC 2.7.4.8), encoded by g.25042.CDS.395 or g.25042.CDS.395.
- GMP + 2 H+ + NADPH => IMP + NADP+ + Ammonium in the cytosol. GMP Reductase (EC 1.7.1.7), encoded by g.25042.CDS.467.
- H2O + IMP + NAD+ => H+ + NADH + Xanthosine 5-phosphate in the cytosol. IMP Dehydrogenase (EC 1.1.1.205), encoded by g.25042.CDS.1242.
- ATP + L-glutamine + H2O + Xanthosine 5-phosphate => AMP + L-glutamate(1-) + GMP + 2 H+ + Diphosphate in the cytosol. GMP Synthase (EC 6.3.5.2), encoded by g.25042.CDS.1837.

Genes: g.25042.CDS.487, g.25042.CDS.970, g.25042.CDS.438, g.25042.CDS.1257, g.25042.CDS.881, g.25042.CDS.1473, g.25042.CDS.1137, g.25042.CDS.404, g.25042.CDS.1740, g.25042.CDS.1766, g.25042.CDS.674, g.25042.CDS.1198, g.25042.CDS.2188, g.25042.CDS.1281, g.25042.CDS.1319, g.25042.CDS.1654, g.25042.CDS.395, g.25042.CDS.228, g.25042.CDS.150, g.25042.CDS.1703, g.25042.CDS.1852, g.25042.CDS.467, g.25042.CDS.1837, g.25042.CDS.2470, g.25042.CDS.1342, g.25042.CDS.1242, g.25042.CDS.1747, g.25042.CDS.1462, g.25042.CDS.1640, g.25042.CDS.1428, g.25042.CDS.1339, g.25042.CDS.1697, g.25042.CDS.654, g.25042.CDS.1515